Sporosarcina_sp_MAG_01_testmultiplegenomes (TheMEMOLab/SalmonMicrobialGenomeAtlas_SMGA): Citric acid cycle
Organism: an organism or community that the file does not name
19 reactions and 16 genes.

1. aconitase (half-reaction A, Citrate hydro-lyase) (ACONTa), EC 4.2.1.3
   Citrate <=> cis-Aconitate + H2O  (cytosol)
   Genes: Sporosarcina_sp._MAG_01__testmultiplegenomes.RAST.CDS.972 or Sporosarcina_sp._MAG_01__testmultiplegenomes.RAST.CDS.1073

2. aconitase (half-reaction B, Isocitrate hydro-lyase) (ACONTb), EC 4.2.1.3
   cis-Aconitate + H2O <=> Isocitrate  (cytosol)
   Genes: Sporosarcina_sp._MAG_01__testmultiplegenomes.RAST.CDS.1073 or Sporosarcina_sp._MAG_01__testmultiplegenomes.RAST.CDS.972

3. Isocitrate lyase (ICL), EC 4.1.3.1
   Isocitrate => glyoxylate + Succinate  (cytosol)
   Genes: Sporosarcina_sp._MAG_01__testmultiplegenomes.RAST.CDS.2513

4. succinate dehydrogenase (SUCD1), EC 1.3.5.1
   FAD + Succinate <=> FADH2 + Fumarate  (cytosol)
   Genes: Sporosarcina_sp._MAG_01__testmultiplegenomes.RAST.CDS.503 or Sporosarcina_sp._MAG_01__testmultiplegenomes.RAST.CDS.780

5. fumarate reductase (FRD2)
   Fumarate + Menaquinol 8 => Menaquinone 8 + Succinate  (cytosol)
   Genes: Sporosarcina_sp._MAG_01__testmultiplegenomes.RAST.CDS.503 and Sporosarcina_sp._MAG_01__testmultiplegenomes.RAST.CDS.780

6. Malate dehydrogenase (menaquinone 8 as acceptor) (MDH3)
   L-malate + Menaquinone 8 => Menaquinol 8 + Oxaloacetate  (cytosol)
   Genes: Sporosarcina_sp._MAG_01__testmultiplegenomes.RAST.CDS.2353

7. Malate Dehydrogenase (MDH), EC 1.1.1.299, 1.1.1.37
   L-malate + NAD+ <=> H+ + NADH + Oxaloacetate  (cytosol)
   Genes: Sporosarcina_sp._MAG_01__testmultiplegenomes.RAST.CDS.85

8. Oxaloacetate synthase, reversible (OAASr)
   Citrate + CoA + H+ <=> Acetyl-CoA + H2O + Oxaloacetate  (cytosol)
   Genes: Sporosarcina_sp._MAG_01__testmultiplegenomes.RAST.CDS.83

9. succinate dehydrogenase (irreversible) (SUCDi)
   Ubiquinone-8 + Succinate => Fumarate + Ubiquinol-8  (cytosol)
   Genes: (Sporosarcina_sp._MAG_01__testmultiplegenomes.RAST.CDS.780 and Sporosarcina_sp._MAG_01__testmultiplegenomes.RAST.CDS.503) or Sporosarcina_sp._MAG_01__testmultiplegenomes.RAST.CDS.1598 or Sporosarcina_sp._MAG_01__testmultiplegenomes.RAST.CDS.1599

10. fumarate reductase (FRD3), EC 1.3.99.1
   2-Demethylmenaquinol 8 + Fumarate => 2-Demethylmenaquinone 8 + Succinate  (cytosol)
   Genes: Sporosarcina_sp._MAG_01__testmultiplegenomes.RAST.CDS.503 and Sporosarcina_sp._MAG_01__testmultiplegenomes.RAST.CDS.780

11. succinyl-CoA synthetase (ADP-forming) (SUCOAS), EC 6.2.1.5
   ATP + CoA + Succinate <=> ADP + phosphate + Succinyl-CoA  (cytosol)
   Genes: Sporosarcina_sp._MAG_01__testmultiplegenomes.RAST.CDS.250 and (Sporosarcina_sp._MAG_01__testmultiplegenomes.RAST.CDS.251 or Sporosarcina_sp._MAG_01__testmultiplegenomes.RAST.CDS.2469)

12. succinyl-CoA:enzyme N6-(dihydrolipoyl)lysine S-succinyltransferase, irreversible (r0556ci)
   dihydrolipoamide + Succinyl-CoA => S-Succinyldihydrolipoamide + CoA  (cytosol)
   Genes: Sporosarcina_sp._MAG_01__testmultiplegenomes.RAST.CDS.1036

13. 3-Carboxy-1-hydroxypropyl-ThPP:lipoamide (3CARLPDH)
   3-Carboxy-1-hydroxypropyl-ThPP + lipoamide <=> S-Succinyldihydrolipoamide + Thiamine diphosphate  (cytosol)
   Genes: Sporosarcina_sp._MAG_01__testmultiplegenomes.RAST.CDS.1035

14. 2-oxoglutarate dehydrogenase (r0163c)
   2-Oxoglutarate + H+ + Thiamine diphosphate => 3-Carboxy-1-hydroxypropyl-ThPP + CO2  (cytosol)
   Genes: Sporosarcina_sp._MAG_01__testmultiplegenomes.RAST.CDS.1035

15. fumarate reductase (FRD7)
   Fumarate + Ubiquinol-8 => Ubiquinone-8 + Succinate  (cytosol)

16. (S)-Malate:FAD oxidoreductase, irreversible (MALFADOi)
   FAD + L-malate => FADH2 + Oxaloacetate  (cytosol)
   Genes: Sporosarcina_sp._MAG_01__testmultiplegenomes.RAST.CDS.2353

17. Malate dehydrogenase (ubiquinone 8 as acceptor) (MDH2)
   L-malate + Ubiquinone-8 => Oxaloacetate + Ubiquinol-8  (cytosol)
   Genes: Sporosarcina_sp._MAG_01__testmultiplegenomes.RAST.CDS.2353

18. pyruvate carboxylase (PC), EC 6.4.1.1
   ATP + Bicarbonate + Pyruvate => ADP + H+ + Oxaloacetate + phosphate  (cytosol)
   Genes: Sporosarcina_sp._MAG_01__testmultiplegenomes.RAST.CDS.61

19. succinate dehyrdogenase (SUCD4)
   FADH2 + Ubiquinone-8 <=> FAD + Ubiquinol-8  (cytosol)
   Genes: Sporosarcina_sp._MAG_01__testmultiplegenomes.RAST.CDS.503

Genes: Sporosarcina_sp._MAG_01__testmultiplegenomes.RAST.CDS.1035, Sporosarcina_sp._MAG_01__testmultiplegenomes.RAST.CDS.972, Sporosarcina_sp._MAG_01__testmultiplegenomes.RAST.CDS.1073, Sporosarcina_sp._MAG_01__testmultiplegenomes.RAST.CDS.503, Sporosarcina_sp._MAG_01__testmultiplegenomes.RAST.CDS.780, Sporosarcina_sp._MAG_01__testmultiplegenomes.RAST.CDS.2513, Sporosarcina_sp._MAG_01__testmultiplegenomes.RAST.CDS.2353, Sporosarcina_sp._MAG_01__testmultiplegenomes.RAST.CDS.85, Sporosarcina_sp._MAG_01__testmultiplegenomes.RAST.CDS.83, Sporosarcina_sp._MAG_01__testmultiplegenomes.RAST.CDS.61, Sporosarcina_sp._MAG_01__testmultiplegenomes.RAST.CDS.1598, Sporosarcina_sp._MAG_01__testmultiplegenomes.RAST.CDS.1599, Sporosarcina_sp._MAG_01__testmultiplegenomes.RAST.CDS.250, Sporosarcina_sp._MAG_01__testmultiplegenomes.RAST.CDS.251, Sporosarcina_sp._MAG_01__testmultiplegenomes.RAST.CDS.2469, Sporosarcina_sp._MAG_01__testmultiplegenomes.RAST.CDS.1036